Pentose phosphate pathway in Streptomyces xiamenensis
Subsystem of KBase model GCF_000993785.2, a genome-scale metabolic model of Streptomyces xiamenensis. It holds 18 reactions and 28 genes.
The model file names no subsystems; reactions are grouped by the subsystem or pathway that their identifiers have in BiGG, VMH, KEGG or MetaCyc, so a group may be only a fragment of its pathway.

1. D-gluconate hydro-lyase (2-dehydro-3-deoxy-D-gluconate-forming) (rxn01121_c0), EC 4.2.1.140, 4.2.1.39
   GLCN => H2O + 2-keto-3-deoxygluconate  (cytosol)
   Genes: SXIM_RS06510 and SXIM_RS26120 and mscL [SXIM_RS09890]

2. ATP:2-dehydro-3-deoxy-D-gluconate 6-phosphotransferase (rxn01123_c0), EC 2.7.1.178, 2.7.1.45
   ATP + 2-keto-3-deoxygluconate <=> ADP + H+ + 2-Keto-3-deoxy-6-phosphogluconate  (cytosol)
   Genes: SXIM_RS26125 and SXIM_RS26005 and SXIM_RS25545

3. 2-dehydro-3-deoxy-D-gluconate-6-phosphate D-glyceraldehyde-3-phosphate-lyase (rxn03884_c0), EC 4.1.2.-, 4.1.2.14
   2-Keto-3-deoxy-6-phosphogluconate <=> Pyruvate + Glyceraldehyde3-phosphate  (cytosol)
   Genes: SXIM_RS26010 and SXIM_RS03370 and SXIM_RS26150

4. sedoheptulose-7-phosphate:D-glyceraldehyde-3-phosphate glyceronetransferase (rxn01333_c0), EC 2.2.1.2
   Glyceraldehyde3-phosphate + Sedoheptulose7-phosphate <=> D-fructose-6-phosphate + D-Erythrose4-phosphate  (cytosol)
   Genes: sufD [SXIM_RS04310]

5. 2-deoxy-D-ribose-5-phosphate acetaldehyde-lyase (D-glyceraldehyde-3-phosphate-forming) (rxn00784_c0), EC 4.1.2.4
   deoxyribose-5-phosphate <=> Acetaldehyde + Glyceraldehyde3-phosphate  (cytosol)
   Genes: SXIM_RS17095

6. Sedoheptulose-7-phosphate:D-glyceraldehyde-3-phosphate glycolaldehyde transferase (rxn01200_c0), EC 2.2.1.1
   Glyceraldehyde3-phosphate + Sedoheptulose7-phosphate <=> ribose-5-phosphate + D-Xylulose5-phosphate  (cytosol)
   Genes: (SXIM_RS04305 and SXIM_RS19635 and mgtA [SXIM_RS09630]) or SXIM_RS03135 or SXIM_RS03130

7. D-ribose-5-phosphate aldose-ketose-isomerase (rxn00777_c0), EC 5.3.1.6
   ribose-5-phosphate <=> D-Ribulose5-phosphate  (cytosol)
   Genes: eccCa [SXIM_RS07725] and SXIM_RS19615

8. D-Ribulose-5-phosphate 3-epimerase (rxn01116_c0), EC 5.1.3.1
   D-Ribulose5-phosphate <=> D-Xylulose5-phosphate  (cytosol)
   Genes: SXIM_RS01525

9. D-Xylulose 5-phosphate D-glyceraldehyde-3-phosphate-lyase (adding phosphate; acetyl-phosphate-forming) (rxn01187_c0), EC 4.1.2.22, 4.1.2.9
   Phosphate + D-Xylulose5-phosphate => H2O + Glyceraldehyde3-phosphate + Acetylphosphate  (cytosol)
   Genes: SXIM_RS19840

10. ATP:D-ribose 5-phosphotransferase (rxn00772_c0), EC 2.7.1.15
   ATP + D-Ribose <=> ADP + H+ + ribose-5-phosphate  (cytosol)
   Genes: SXIM_RS24350

11. ATP:D-ribose-5-phosphate diphosphotransferase (rxn00770_c0), EC 2.7.6.1
   ATP + ribose-5-phosphate <=> AMP + H+ + PRPP  (cytosol)
   Genes: SXIM_RS09285

12. beta-D-Glucose:NAD+ 1-oxoreductase (rxn01108_c0), EC 1.1.1.118, 1.1.1.47
   NAD + beta-D-Glucose <=> NADH + H+ + Gluconolactone  (cytosol)
   Genes: SXIM_RS26375

13. beta-D-Glucose:NADP+ 1-oxoreductase (rxn01109_c0), EC 1.1.1.119, 1.1.1.47
   NADP + beta-D-Glucose <=> NADPH + H+ + Gluconolactone  (cytosol)
   Genes: SXIM_RS26375

14. Deoxyribokinase (rxn01987_c0), EC 2.7.1.15
   ADP + H+ + deoxyribose-5-phosphate <=> ATP + Thyminose  (cytosol)
   Genes: SXIM_RS24350

15. ATP:D-Gluconate 6-phosphotransferase (rxn01275_c0), EC 2.7.1.12
   ATP + GLCN <=> ADP + H+ + 6-Phospho-D-gluconate  (cytosol)
   Genes: SXIM_RS16970

16. 6-Phospho-D-gluconate:NADP+ 2-oxidoreductase (decarboxylating) (rxn01115_c0), EC 1.1.1.351, 1.1.1.44
   NADP + 6-Phospho-D-gluconate => NADPH + CO2 + D-Ribulose5-phosphate  (cytosol)
   Genes: SXIM_RS13110 and SXIM_RS24950

17. beta-D-Glucose-6-phosphate:NADP+ 1-oxoreductase (rxn01975_c0), EC 1.1.1.49
   NADP + beta-D-Glucose 6-phosphate <=> NADPH + H+ + 6-phospho-D-glucono-1-5-lactone  (cytosol)
   Genes: sufB [SXIM_RS04315]

18. 6-Phospho-D-glucono-1,5-lactone lactonohydrolase (rxn01476_c0), EC 3.1.1.31
   H2O + 6-phospho-D-glucono-1-5-lactone => H+ + 6-Phospho-D-gluconate  (cytosol)
   Genes: SXIM_RS04325

Genes: SXIM_RS06510, SXIM_RS26120, mscL, SXIM_RS26375, SXIM_RS26010, SXIM_RS03370, SXIM_RS26150, eccCa, SXIM_RS19615, SXIM_RS24350, SXIM_RS26125, SXIM_RS26005, SXIM_RS25545, SXIM_RS01525, SXIM_RS04325, sufD, SXIM_RS17095, SXIM_RS09285, SXIM_RS13110, SXIM_RS24950, SXIM_RS19840, SXIM_RS04305, SXIM_RS19635, mgtA, SXIM_RS03135, SXIM_RS03130, SXIM_RS16970, sufB